One subsystem of Clostridium ljungdahlii DSM 13528 (ThierryMondeel/FOSBE_2016), a genome-scale metabolic model of Clostridium ljungdahlii DSM 13528: 4 reactions and 14 genes.
The model file names no subsystems; reactions are grouped by the subsystem or pathway that their identifiers have in BiGG, VMH, KEGG or MetaCyc, so a group may be only a fragment of its pathway.

1. CODH/Acetyl-CoA synthase (Wood-Ljundahl)
   Ferredoxin (reduced form 4:2) + CoA + H+ + CO2 + Methylcorrinoid iron sulfur protein → Corrinoid Iron sulfur protein + H2O + Acetyl-CoA + Ferredoxin (oxidized form 4:2)  (cytosol)
   Genes: CLJU_RS18545 and CLJU_RS18505 and CLJU_RS18490 and CLJU_RS18465 and CLJU_RS18480 and CLJU_RS18500 and CLJU_RS18510 and CLJU_RS18550

2. Methyltetrahydrofolate:corrinoid/iron-sulfur protein methyltransferase (MeTr)
   Corrinoid Iron sulfur protein + 5-Methyltetrahydrofolate ⇌ 5,6,7,8-Tetrahydrofolate + Methylcorrinoid iron sulfur protein  (cytosol)
   Genes: CLJU_RS18495

3. Formate Dehydrogenase(Ferredoxin dependent)
   Ferredoxin (reduced form 4:2) + CO2 + H+ ⇌ Formate + Ferredoxin (oxidized form 4:2)  (cytosol)
   Genes: CLJU_c06990 or CLJU_c20040 or CLJU_RS04405

4. 5,10-methylenetetrahydrofolate reductase (Ferredoxin) Electron bifurcating
   5,10-Methylenetetrahydrofolate + H+ + 2 NADH + Ferredoxin (oxidized form 4:2) ⇌ 5-Methyltetrahydrofolate + Ferredoxin (reduced form 4:2) + 2 NAD+  (cytosol)
   Genes: CLJU_RS18520 and CLJU_RS18525

Genes: CLJU_RS18545, CLJU_RS18505, CLJU_RS18490, CLJU_RS18465, CLJU_RS18480, CLJU_RS18500, CLJU_RS18510, CLJU_RS18550, CLJU_c06990, CLJU_c20040, CLJU_RS04405, CLJU_RS18495, CLJU_RS18520, CLJU_RS18525

Subsystem: Wood Ljungadhl Pathway